Ubiquinone and other terpenoid-quinone biosynthesis in Mobiluncus curtisii ATCC 43063
Subsystem of KBase model GCF_000196535.1, a genome-scale metabolic model of Mobiluncus curtisii ATCC 43063. It holds 14 reactions and 7 genes.
The model file names no subsystems; reactions are grouped by the subsystem or pathway that their identifiers have in BiGG, VMH, KEGG or MetaCyc, so a group may be only a fragment of its pathway.

reaction | equation | compartment | EC | gene rule | PMID
L-Tyrosine:2-oxoglutarate aminotransferase | 2-Oxoglutarate + L-Tyrosine <-> L-Glutamate + p-hydroxyphenylpyruvate | cytosol | 2.6.1.1, 2.6.1.5, 2.6.1.57 | HMPREF0573_RS05620 or HMPREF0573_RS09055 | -
Chorismate hydroxymutase | Chorismate <-> Isochorismate | cytosol | 5.4.4.2, 5.4.99.6 | HMPREF0573_RS04870 or HMPREF0573_RS04870 | -
2-succinyl-5-enolpyruvyl-6-hydroxy-3-cyclohexene-1-carboxylate synthase | 2-Oxoglutarate + H+ + Isochorismate -> CO2 + 2-Succinyl-5-enolpyruvyl-6-hydroxy-3-cyclohexene-1-carboxylate | cytosol | 2.2.1.9 | menD [HMPREF0573_RS04835] | -
2-succinyl-6-hydroxy-2,4-cyclohexadiene-1-carboxylate synthase | 2-Succinyl-5-enolpyruvyl-6-hydroxy-3-cyclohexene-1-carboxylate -> Pyruvate + SHCHC | cytosol | 4.2.99.20 | - | -
(1R,6R)-6-hydroxy-2-succinylcyclohexa-2,4-diene-1-carboxylate hydrolyase (2-succinylbenzoate-forming) | SHCHC -> H2O + Succinylbenzoate | cytosol | 4.2.1.113 | HMPREF0573_RS04815 | -
O-Succinylbenzoate:CoA ligase (AMP-forming) | ATP + CoA + Succinylbenzoate -> PPi + AMP + H+ + Succinylbenzoyl-CoA | cytosol | 6.2.1.26 | HMPREF0573_RS04795 | -
O-Succinylbenzoyl-CoA 1,4-dihydroxy-2-naphthoate-lyase | Succinylbenzoyl-CoA -> CoA + 1-4-Dihydroxy-2-naphthoate | cytosol | 4.1.3.36 | HMPREF0573_RS04805 | -
4-(2-carboxyphenyl)-4-oxobutanoyl-CoA dehydratase (cyclizing) | H+ + Succinylbenzoyl-CoA -> H2O + 1,4-Dihydroxy-2-naphthoyl-CoA | cytosol | 4.1.3.36 | HMPREF0573_RS04805 | -
all-trans-octaprenyl-diphosphate:4-hydroxybenzoate 3-octaprenyltransferase | 4-Hydroxybenzoate + Farnesylfarnesylgeraniol -> PPi + H+ + 3-Octaprenyl-4-hydroxybenzoate | cytosol | 2.5.1.-, 2.5.1.39 | - | -
3-octaprenyl-4-hydroxybenzoate carboxy-lyase | H+ + 3-Octaprenyl-4-hydroxybenzoate -> CO2 + 2-Octaprenylphenol | cytosol | 4.1.1.- | - | -
S-adenosyl-L-methionine:3-(all-trans-octaprenyl)benzene-1,2-diol 2-O-methyltransferase | S-Adenosyl-L-methionine + 2-Octaprenyl-6-hydroxyphenol -> S-Adenosyl-homocysteine + H+ + 2-Octaprenyl-6-methoxyphenol | cytosol | 2.1.1.222 | - | -
rxn03397_c0 | S-Adenosyl-L-methionine + 2-Octaprenyl-6-methoxy-1,4-benzoquinone -> S-Adenosyl-homocysteine + H+ + 2-Octaprenyl-3-methyl-6-methoxy-1,4-benzoquinone | cytosol | 2.1.1.201 | - | -
2-Octaprenyl-3-methyl-6-methoxy-1,4-benzoquinone ,NADPH2:oxygen oxidoreductase | NADPH + O2 + H+ + 2-Octaprenyl-3-methyl-6-methoxy-1,4-benzoquinone -> H2O + NADP + 2-Octaprenyl-3-methyl-5-hydroxy-6-methoxy-1,4-benzoquinone | cytosol | 1.14.13.- | - | -
3-demethylubiquinone-9 3-o-methyltransferase | S-Adenosyl-L-methionine + 2-Octaprenyl-3-methyl-5-hydroxy-6-methoxy-1,4-benzoquinone -> S-Adenosyl-homocysteine + H+ + Ubiquinone-8 | cytosol | 2.1.1.64 | - | -